Threonine and Lysine Metabolism in Lactobacillus agilis La3
Subsystem of EMBL GEMs Lactobacillus agilis La3, a genome-scale metabolic model of Lactobacillus agilis La3. It holds 12 reactions and 10 genes.
The model file names no subsystems; reactions are grouped by the subsystem or pathway that their identifiers have in BiGG, VMH, KEGG or MetaCyc, so a group may be only a fragment of its pathway.

- L-Aspartate + ATP <-> 4-Phospho-L-aspartate + ADP in the cytosol. Aspartate kinase (EC 2.7.2.4), encoded by WP_094129957.1.
- L-Allo-threonine + Nicotinamide adenine dinucleotide phosphate <-> L-2-Amino-3-oxobutanoate + H+ + Nicotinamide adenine dinucleotide phosphate - reduced in the cytosol. L-allo-threonine dehydrogenase (EC 1.1.1.381), encoded by WP_094130244.1.
- L-Homoserine + Nicotinamide adenine dinucleotide phosphate <-> L-Aspartate 4-semialdehyde + H+ + Nicotinamide adenine dinucleotide phosphate - reduced in the cytosol. Homoserine dehydrogenase (NADPH) (EC 1.1.1.3), encoded by WP_094131107.1.
- L-Aspartate 4-semialdehyde + Pyruvate -> 2,3-Dihydrodipicolinate + H+ + 2 H2O in the cytosol. Dihydrodipicolinate synthase, encoded by dapA.
- 2,3-Dihydrodipicolinate + H+ + Nicotinamide adenine dinucleotide phosphate - reduced -> Nicotinamide adenine dinucleotide phosphate + 2,3,4,5-Tetrahydrodipicolinate in the cytosol. Dihydrodipicolinate reductase (NADPH) (EC 1.3.1.26), encoded by WP_094129316.1.
- H2O + Succinyl-CoA + 2,3,4,5-Tetrahydrodipicolinate -> Coenzyme A + N-Succinyl-2-L-amino-6-oxoheptanedioate in the cytosol. Tetrahydrodipicolinate succinylase (EC 2.3.1.117), no gene assigned.
- 2-Oxoglutarate + N-Succinyl-LL-2,6-diaminoheptanedioate <-> L-Glutamate + N-Succinyl-2-L-amino-6-oxoheptanedioate in the cytosol. Succinyldiaminopimelate transaminase (EC 2.6.1.17), no gene assigned.
- ATP + L-Homoserine -> ADP + H+ + O-Phospho-L-homoserine in the cytosol. Homoserine kinase (EC 2.7.1.39), encoded by WP_094131446.1.
- H2O + O-Phospho-L-homoserine -> Phosphate + L-Threonine in the cytosol. Threonine synthase (EC 4.2.3.1), encoded by WP_094131105.1.
- H2O + N-Succinyl-LL-2,6-diaminoheptanedioate -> LL-2,6-Diaminoheptanedioate + Succinate in the cytosol. Succinyl-diaminopimelate desuccinylase (EC 3.5.1.18), encoded by WP_094128357.1.
- LL-2,6-Diaminoheptanedioate <-> Meso-2,6-Diaminoheptanedioate in the cytosol. Diaminopimelate epimerase (EC 5.1.1.7), encoded by WP_094129918.1.
- Meso-2,6-Diaminoheptanedioate + H+ -> CO2 + L-Lysine in the cytosol. Diaminopimelate decarboxylase (EC 4.1.1.20), encoded by WP_094129762.1.

Genes: WP_094129957.1, WP_094130244.1, WP_094129762.1, WP_094129918.1, WP_094129316.1, dapA, WP_094131107.1, WP_094131446.1, WP_094128357.1, WP_094131105.1